One subsystem of P2_F11 (Mvgnu/glyclact), a genome-scale metabolic model of an organism or community that the file does not name: 3 reactions and 1 gene.
The model file names no subsystems; reactions are grouped by the subsystem or pathway that their identifiers have in BiGG, VMH, KEGG or MetaCyc, so a group may be only a fragment of its pathway.

- Dodecanoyl-ACP (n-C12:0ACP) + 2 H+ + Malonyl-[acyl-carrier protein] + Nicotinamide adenine dinucleotide phosphate - reduced → Acyl carrier protein + CO2 + H2O + Nicotinamide adenine dinucleotide phosphate + Cis-tetradec-7-enoyl-[acyl-carrier protein] (n-C14:1) in the cytosol. Fatty acid biosynthesis (n-C14:1), encoded by PLHLHKII_03759.
- Acetyl-CoA + 23 H+ + 8 Malonyl CoA + 16 Nicotinamide adenine dinucleotide phosphate - reduced → 8 CO2 + 9 Coenzyme A + 7 H2O + 16 Nicotinamide adenine dinucleotide phosphate + Octadecanoate (n-C18:0) in the cytosol. B-ketoacyl synthetase (octadecanoate) (EC 2.3.1.41), encoded by PLHLHKII_03759.
- Acetyl-CoA + 22 H+ + 8 Malonyl CoA + 15 Nicotinamide adenine dinucleotide phosphate - reduced → 8 CO2 + 9 Coenzyme A + 7 H2O + 15 Nicotinamide adenine dinucleotide phosphate + Octadecenoate (n-C18:1) in the cytosol. B-ketoacyl synthetase (n-C18:1), encoded by PLHLHKII_03759.

Subsystem: Fatty acid synthesis